One subsystem of AGORA 1.03 Bacteroides sp. 2_1_22, a genome-scale metabolic model of Bacteroides sp. 2_1_22: 10 reactions and 9 genes.

- Glyceraldehyde 3-phosphate + H+ + pyruvate -> CO2 + 1-deoxy-D-xylulose 5-phosphate in the cytosol. 1-deoxy-D-xylulose 5-phosphate synthase (EC 2.2.1.7), encoded by 469588.3.peg.3283 or 469588.3.peg.3839.
- 1-deoxy-D-xylulose 5-phosphate + H+ + NADPH <-> 2-C-methyl-D-erythritol 4-phosphate + NADP+ in the cytosol. 1-deoxy-D-xylulose reductoisomerase, reversible, encoded by 469588.3.peg.1723.
- 2-C-methyl-D-erythritol 4-phosphate + CTP + H+ -> 4-(cytidine 5-diphospho)-2-C-methyl-D-erythritol + Diphosphate in the cytosol. 2-C-methyl-D-erythritol 4-phosphate cytidylyltransferase (EC 2.7.7.60), encoded by 469588.3.peg.2404 or 469588.3.peg.3136.
- 4-(cytidine 5-diphospho)-2-C-methyl-D-erythritol + ATP -> 2-phospho-4-(cytidine 5-diphospho)-2-C-methyl-D-erythritol + ADP + H+ in the cytosol. 4-(cytidine 5-diphospho)-2-C-methyl-D-erythritol kinase (EC 2.7.1.148), encoded by 469588.3.peg.1916.
- 2-phospho-4-(cytidine 5-diphospho)-2-C-methyl-D-erythritol -> 2-C-methyl-D-erythritol 2,4-cyclodiphosphate + CMP in the cytosol. 2-C-methyl-D-erythritol 2,4-cyclodiphosphate synthase (EC 4.6.1.12), encoded by 469588.3.peg.3108.
- 2-C-methyl-D-erythritol 2,4-cyclodiphosphate + NADH -> 1-hydroxy-2-methyl-2-(E)-butenyl 4-diphosphate + H2O + NAD+ in the cytosol. 2C-methyl-D-erythritol 2,4 cyclodiphosphate dehydratase, encoded by 469588.3.peg.4147.
- 1-hydroxy-2-methyl-2-(E)-butenyl 4-diphosphate + H+ + NADH -> Dimethylallyl diphosphate + H2O + NAD+ in the cytosol. 1-hydroxy-2-methyl-2-(E)-butenyl 4-diphosphate reductase (dmpp) (EC 1.17.1.2), encoded by 469588.3.peg.1620.
- 1-hydroxy-2-methyl-2-(E)-butenyl 4-diphosphate + H+ + NADPH <-> Dimethylallyl diphosphate + H2O + NADP+ in the cytosol. 4-hydroxy-3-methylbut-2-enyl diphosphate reductase (NADP), reversible, encoded by 469588.3.peg.1620.
- 1-hydroxy-2-methyl-2-(E)-butenyl 4-diphosphate + H+ + NADH -> H2O + Isopentenyl diphosphate + NAD+ in the cytosol. 1-hydroxy-2-methyl-2-(E)-butenyl 4-diphosphate reductase (ipdp) (EC 1.17.1.2), encoded by 469588.3.peg.1620.
- 1-hydroxy-2-methyl-2-(E)-butenyl 4-diphosphate + H+ + NADPH -> H2O + Isopentenyl diphosphate + NADP+ in the cytosol. isopentenyl-diphosphateNAD(P)+ oxidoreductase, encoded by 469588.3.peg.1620.

Genes: 469588.3.peg.1916, 469588.3.peg.1620, 469588.3.peg.1723, 469588.3.peg.3283, 469588.3.peg.3839, 469588.3.peg.4147, 469588.3.peg.3108, 469588.3.peg.2404, 469588.3.peg.3136

Subsystem: Terpenoid backbone biosynthesis